Reactions with no subsystem in Ligilactobacillus salivarius (part 1 of 2)
Subsystem of Lactobacillus salivarius strain 609_LSAL (Tjmoutinho/Lactobacillus), a genome-scale metabolic model of Ligilactobacillus salivarius. It holds 275 reactions and 206 genes.

reaction | equation | compartment | EC | gene rule | PMID
N-Acyl-L-aspartate amidohydrolase | H2O + N-Acyl-L-aspartate ⇌ L-Aspartate + Carboxylic acid | cytosol | 3.5.1.15 | 1624_._26_._peg_._1165 | -
aminopeptidase | H2O + gly-asp-L ⇌ Glycine + L-Aspartate | cytosol | 3.4.13.18 | 1624_._26_._peg_._1841 or 1624_._26_._peg_._1315 | -
Gly-Phe aminopeptidase | H2O + Gly-Phe ⇌ Glycine + L-Phenylalanine | cytosol | 3.4.11.2 | 1624_._26_._peg_._1841 or 1624_._26_._peg_._1315 | -
aminopeptidase | H2O + L-alanylglycine ⇌ Glycine + L-Alanine | cytosol | 3.4.13.18 | 1624_._26_._peg_._1841 or 1624_._26_._peg_._1315 | -
Gly-Try aminopeptidase | H2O + Gly-Tyr ⇌ Glycine + L-Tyrosine | cytosol | 3.4.11.2 | 1624_._26_._peg_._1841 or 1624_._26_._peg_._1315 | -
aminopeptidase | H2O + Gly-Gln ⇌ Glycine + L-Glutamine | cytosol | 3.4.13.18 | 1624_._26_._peg_._1841 or 1624_._26_._peg_._1315 | -
Gly-Cys aminopeptidase | H2O + Gly-Cys ⇌ Glycine + L-Cysteine | cytosol | 3.4.11.2 | 1624_._26_._peg_._1841 or 1624_._26_._peg_._1315 | -
methionyl aminopeptidase | H2O + gly-glu-L ⇌ L-Glutamate + Glycine | cytosol | - | 1624_._26_._peg_._1841 or 1624_._26_._peg_._1315 | -
10-Formyltetrahydrofolate:L-glutamate ligase (ADP-forming) | ATP + L-Glutamate + 10-Formyltetrahydrofolate → ADP + Phosphate + H+ + 10-Formyl-THF-L-glutamate | cytosol | 6.3.2.12, 6.3.2.17 | 1624_._26_._peg_._919 and 1624_._26_._peg_._919 | -
methionyl aminopeptidase | H2O + ala-L-glu-L ⇌ L-Glutamate + L-Alanine | cytosol | - | 1624_._26_._peg_._1841 or 1624_._26_._peg_._1315 | -
4-Hydroxy-L-glutamate:2-oxoglutarate aminotransferase | 2-Oxoglutarate + 4-Hydroxy-L-glutamate ⇌ L-Glutamate + 4-Hydroxy-2-oxoglutarate | cytosol | 2.6.1.23 | 1624_._26_._peg_._1176 or 1624_._26_._peg_._279 or 1624_._26_._peg_._46 | -
ATP:L-glutamate 1-phosphotransferase | ATP + L-Glutamate + H+ ⇌ ADP + L-Glutamyl 1-phosphate | cytosol | 2.7.2.13 | 1624_._26_._peg_._736 | -
GramPositiveBiomass auto biomass | 41.2914 ATP + 0.00793966 NAD + 0.00793966 NADP + 0.00793966 CoA + 0.00793966 FAD + 0.00793966 Pyridoxal phosphate + 0.00793966 S-Adenosyl-L-methionine + 0.261005 L-Glutamate + 0.00793966 Heme + 0.00793966 Mn2+ + 0.409331 Glycine + 0.00793966 Zn2+ + 0.267561 L-Alanine + 0.0424026 GTP + 0.323695 L-Lysine + 0.148326 L-Aspartate + 0.00793966 GSH + 0.00793966 Sulfate + 0.193398 L-Arginine + 0.0261242 CTP + 0.261005 L-Glutamine + 0.216753 L-Serine + 0.00793966 TPP + 0.00793966 Cu2+ + 0.113498 L-Methionine + 0.0282247 UTP + 0.00793966 Ca2+ + 0.0544956 L-Tryptophan + 0.176189 L-Phenylalanine + 41.257 H+ + 0.11104 L-Tyrosine + 0.056954 L-Cysteine + 0.00793966 Tetrahydrofolate + 0.00793966 Cl- + 0.34746 L-Leucine + 0.0181025 dATP + 0.00793966 Putrescine + 0.0819482 L-Histidine + 0.161028 L-Proline + 0.148326 L-Asparagine + 0.00793966 Co2+ + 0.307716 L-Valine + 0.186842 L-Threonine + 0.00793966 Calomide + 0.00793966 10-Formyltetrahydrofolate + 0.00793966 K+ + 0.00793966 Riboflavin + 0.00877573 dGTP + 0.00793966 Mg + 0.00793966 Spermidine + 0.270429 L-Isoleucine + 0.00793966 5-Methyltetrahydrofolate + 0.00877573 dCTP + 0.0181025 TTP + 0.00793966 Siroheme + 0.00180606 Bactoprenyl diphosphate + 0.00793966 Fe2+ + 0.00793966 fe3 + 0.00180606 tcam + 0.00793966 ACP + 0.00793966 2-Demethylmenaquinone 8 + 0.00793966 Menaquinone 8 + 0.00858713 phosphatidylethanolamine dioctadecanoyl + 0.00858713 Phosphatidylglycerol dioctadecanoyl + 0.00793966 Ubiquinone-8 + 0.00180606 Peptidoglycan polymer (n subunits) + 0.00180606 glycerol teichoic acid (n=45), linked, unsubstituted + 0.00180606 glycerol teichoic acid (n=45), linked, D-ala substituted + 0.00180606 glycerol teichoic acid (n=45), linked, glucose substituted + 0.00858713 Diisoheptadecanoylphosphatidylethanolamine + 0.00858713 Dianteisoheptadecanoylphosphatidylethanolamine + 0.00858713 Diisoheptadecanoylphosphatidylglycerol + 0.00858713 Dianteisoheptadecanoylphosphatidylglycerol + 0.00180606 Stearoyllipoteichoic acid (n=24), linked, unsubstituted + 0.00180606 Isoheptadecanoyllipoteichoic acid (n=24), linked, unsubstituted + 0.00180606 Anteisoheptadecanoyllipoteichoic acid (n=24), linked, unsubstituted + 0.00180606 Stearoyllipoteichoic acid (n=24), linked, glucose substituted + 0.00180606 Isoheptadecanoyllipoteichoic acid (n=24), linked, glucose substituted + 0.00180606 Anteisoheptadecanoyllipoteichoic acid (n=24), linked, glucose substituted + 0.00180606 Stearoyllipoteichoic acid (n=24), linked, N-acetyl-D-glucosamine + 0.00180606 Isoheptadecanoyllipoteichoic acid (n=24), linked, N-acetyl-D-glucosamine + 0.00180606 Anteisoheptadecanoyllipoteichoic acid (n=24), linked, N-acetyl-D-glucosamine + 0.00180606 Stearoyllipoteichoic acid (n=24), linked, D-alanine substituted + 0.00180606 Isoheptadecanoyllipoteichoic acid (n=24), linked, D-alanine substituted + 0.00180606 Anteisoheptadecanoyllipoteichoic acid (n=24), linked, D-alanine substituted + 0.00858713 Stearoylcardiolipin (B. subtilis) + 0.00858713 Isoheptadecanoylcardiolipin (B. subtilis) + 0.00858713 Anteisoheptadecanoylcardiolipin (B. subtilis) + Protein biosynthesis + DNA replication + RNA transcription → 45.354 H2O + 41.257 ADP + 41.2491 Phosphate + 0.184903 PPi + 0.00793966 Dimethylbenzimidazole + 0.00793966 Cobinamide + Biomass + 0.00793966 apo-ACP + 0.00722423 Peptidoglycan polymer (n-1 subunits) | cytosol | - | - | -
Peptidoglycan subunit synthesis | Undecaprenyl-diphospho-N-acetylmuramoyl--N-acetylglucosamine-L-ala-D-glu-meso-2-6-diaminopimeloyl-D-ala-D-ala + Peptidoglycan polymer (n-1 subunits) ⇌ Bactoprenyl diphosphate + Peptidoglycan polymer (n subunits) | cytosol | - | 1624_._26_._peg_._1384 or 1624_._26_._peg_._92 | -
Teichoic acid (unsubstituted) export | Prenol-45n teichoic acid + Peptidoglycan polymer (n-1 subunits) → H+ + Undecaprenylphosphate + glycerol teichoic acid (n=45), linked, unsubstituted | cytosol | 3.6.3.40 | - | -
Teichoic acid (glucose substituted) export | Prenol-45n teichoic acid-glucose substituted + Peptidoglycan polymer (n-1 subunits) → H+ + Undecaprenylphosphate + glycerol teichoic acid (n=45), linked, glucose substituted | cytosol | 3.6.3.40 | - | -
Teichoic acid (D-alanine substituted) export | Prenol-45n teichoic acid-alanine substituted + Peptidoglycan polymer (n-1 subunits) → H+ + Undecaprenylphosphate + glycerol teichoic acid (n=45), linked, D-ala substituted | cytosol | 3.6.3.40 | - | -
methionyl aminopeptidase | H2O + ala-L-Thr-L ⇌ L-Alanine + L-Threonine | cytosol | - | 1624_._26_._peg_._1841 or 1624_._26_._peg_._1315 | -
aminopeptidase | H2O + Ala-Gln ⇌ L-Alanine + L-Glutamine | cytosol | 3.4.13.18 | 1624_._26_._peg_._1841 or 1624_._26_._peg_._1315 | -
aminopeptidase | H2O + ala-L-asp-L ⇌ L-Alanine + L-Aspartate | cytosol | 3.4.13.18 | 1624_._26_._peg_._1841 or 1624_._26_._peg_._1315 | -
aminopeptidase | H2O + Ala-His ⇌ L-Alanine + L-Histidine | cytosol | 3.4.13.18 | 1624_._26_._peg_._1841 or 1624_._26_._peg_._1315 | -
methionyl aminopeptidase | H2O + H+ + met-L-ala-L ⇌ L-Alanine + L-Methionine | cytosol | - | 1624_._26_._peg_._1841 or 1624_._26_._peg_._1315 | -
aminopeptidase | H2O + Gly-Met ⇌ Glycine + L-Methionine | cytosol | 3.4.13.18 | 1624_._26_._peg_._1841 or 1624_._26_._peg_._1315 | -
Gly-Leu aminopeptidase | H2O + Gly-Leu ⇌ Glycine + L-Leucine | cytosol | 3.4.11.2 | 1624_._26_._peg_._1841 or 1624_._26_._peg_._1315 | -
Glycodeoxycholate amidohydrolase | H2O + Glycodeoxycholate ⇌ Glycine + Deoxycholate | cytosol | 3.5.1.24 | 1624_._26_._peg_._1490 or 1624_._26_._peg_._431 | -
methionyl aminopeptidase | H2O + gly-asn-L ⇌ Glycine + L-Asparagine | cytosol | - | 1624_._26_._peg_._1841 or 1624_._26_._peg_._1315 | -
Taurodeoxycholate amidohydrolase | H2O + Taurodeoxycholate ⇌ Taurine + Deoxycholate | cytosol | 3.5.1.24 | 1624_._26_._peg_._1490 or 1624_._26_._peg_._431 | -
thiazole phosphate synthesis | ATP + L-Tyrosine + L-Cysteine + 1-deoxy-D-xylulose5-phosphate → H2O + CO2 + PPi + AMP + L-Alanine + 2 H+ + 4-Methyl-5--2-phosphoethyl-thiazole + 4-Hydroxy-benzylalcohol | cytosol | - | 1624_._26_._peg_._391 | -
O-Acylcarnitine acylhydrolase | H2O + O-Acylcarnitine ⇌ Carboxylic acid + H+ + Carnitine | cytosol | 3.1.1.28 | 1624_._26_._peg_._759 | -
Acyl-CoA hydrolase | H2O + Acyl-CoA ⇌ CoA + Carboxylic acid + 2 H+ | cytosol | 3.1.2.18, 3.1.2.19, 3.1.2.20 | 1624_._26_._peg_._1017 | -
rxn07056 | H2O + Amide ⇌ NH3 + Carboxylic acid | cytosol | 3.5.1.1, 3.5.1.12, 3.5.1.19 | 1624_._26_._peg_._1253 or 1624_._26_._peg_._1254 or 1624_._26_._peg_._1524 | -
[Acyl-carrier-protein] acetyltransferase | CoA + Myristoyl-ACP ⇌ Myristoyl-CoA + ACP | cytosol | - | 1624_._26_._peg_._110 | -
stearyl-ACP:[acyl-carrier-protein] transferase | CoA + H+ + Octodecanoyl-ACP ⇌ strcoa + ACP | cytosol | 2.3.1.3 | 1624_._26_._peg_._110 | -
13-methyl-tetra-decanoyl-ACP:[acyl-carrier-protein] transferase | CoA + 2 H+ + 13-methyl-tetra-decanoyl-ACP ⇌ fa3coa + ACP | cytosol | 2.3.1.0 | 1624_._26_._peg_._110 | -
2-methylbutanoyl-CoA:[acyl-carrier-protein] transferase | 2-Methylbutyryl-CoA + ACP ⇌ CoA + H+ + 2-methylbutyryl-ACP | cytosol | 2.3.1.0 | 1624_._26_._peg_._110 | -
4-methyl-3-oxo-hexanoyl-ACP:malonyl-[acyl-carrier-protein] C-acyltransferase (decarboxylating) | Malonyl-acyl-carrierprotein- + 2-methylbutyryl-ACP → CO2 + ACP + 4-methyl-3-oxo-hexanoyl-ACP | cytosol | 2.3.1.0 | (1624_._26_._peg_._108 or 1624_._26_._peg_._1553 or 1624_._26_._peg_._1554) and (1624_._26_._peg_._112 or 1624_._26_._peg_._645) | -
2-methylpropionyl-CoA:[acyl-carrier-protein] transferase | Isobutyryl-CoA + ACP ⇌ CoA + H+ + isobutyryl-ACP | cytosol | 2.3.1.0 | 1624_._26_._peg_._110 | -
2-methylpropionyl-ACP:malonyl-[acyl-carrier-protein] C-acyltransferase (decarboxylating) | Malonyl-acyl-carrierprotein- + isobutyryl-ACP → CO2 + ACP + 4-methyl-3-oxo-pentanoyl-ACP | cytosol | 2.3.1.0 | (1624_._26_._peg_._108 or 1624_._26_._peg_._1553 or 1624_._26_._peg_._1554) and (1624_._26_._peg_._112 or 1624_._26_._peg_._645) | -
14-methyl-hexa-decanoyl-ACP:[acyl-carrier-protein] transferase | CoA + 2 H+ + 14-methyl-hexa-decanoyl-ACP ⇌ fa12coa + ACP | cytosol | 2.3.1.0 | 1624_._26_._peg_._110 | -
anteisoheptadecanoyl-glycerol-3-phosphate O-acyltransferase | Glycerol-3-phosphate + fa12coa → CoA + 1-anteisoheptadecanoyl-sn-glycerol 3-phosphate | cytosol | 2.3.1.15 | - | -
anteisoheptadecanoyl-1-acylglycerol-3-phosphate O-acyltransferase | fa12coa + 1-anteisoheptadecanoyl-sn-glycerol 3-phosphate → CoA + H+ + 1,2-dianteisoheptadecanoyl-sn-glycerol 3-phosphate | cytosol | 2.3.1.51 | - | -
anteisoheptadecanoyl-Diacylglycerol kinase | ATP + 1,2-Dianteisoheptadecanoyl-sn-glycerol ⇌ ADP + 1,2-dianteisoheptadecanoyl-sn-glycerol 3-phosphate | cytosol | 2.7.1.107 | 1624_._26_._peg_._428 | -
anteisoheptadecanoyl-phosphatidate cytidylyltransferase | CTP + 1,2-dianteisoheptadecanoyl-sn-glycerol 3-phosphate ⇌ PPi + H+ + CDP-1,2-dianteisoheptadecanoylglycerol | cytosol | 2.7.7.41 | 1624_._26_._peg_._932 | -
anteisoheptadecanoyl-CDPdiacylglycerol:sn-glycerol-3-phosphate 3-phosphatidyltransferase | Glycerol-3-phosphate + CDP-1,2-dianteisoheptadecanoylglycerol ⇌ CMP + Dianteisoheptadecanoylphosphatidylglycerophosphate | cytosol | 2.7.8.5 | 1624_._26_._peg_._771 | -
anteisoheptadecanoyl-Phosphatidylglycerophosphate phosphohydrolase | H2O + Dianteisoheptadecanoylphosphatidylglycerophosphate → Phosphate + H+ + Dianteisoheptadecanoylphosphatidylglycerol | cytosol | 3.1.3.27 | - | -
anteisoheptadecanoyl-cardiolipin synthase | 2 Dianteisoheptadecanoylphosphatidylglycerol → Glycerol + Anteisoheptadecanoylcardiolipin (B. subtilis) | cytosol | - | - | -
Glycerophosphodiester phosphodiesterase (Glycerophosphoglycerol) | H2O + Glycerophosphoglycerol ⇌ H+ + Glycerol-3-phosphate + Glycerol | cytosol | 3.1.4.46 | 1624_._26_._peg_._1357 or 1624_._26_._peg_._970 | -
isopentadecanoyl-CDPdiacylglycerol:sn-glycerol-3-phosphate 3-phosphatidyltransferase | Glycerol-3-phosphate + CDP-1,2-diisopentadecanoylglycerol ⇌ CMP + Diisopentadecanoylphosphatidylglycerophosphate | cytosol | 2.7.8.5 | 1624_._26_._peg_._771 | -
anteisopentadecanoyl-CDPdiacylglycerol:sn-glycerol-3-phosphate 3-phosphatidyltransferase | Glycerol-3-phosphate + CDP-1,2-dianteisopentadecanoylglycerol ⇌ CMP + Dianteisopentadecanoylphosphatidylglycerophosphate | cytosol | 2.7.8.5 | 1624_._26_._peg_._771 | -
Phosphatidylglycerol synthase (n-C16:0) | Glycerol-3-phosphate + CDP-1,2-dihexadecanoylglycerol ⇌ CMP + Phosphatidylglycerophosphate dihexadecanoyl | cytosol | 2.7.8.5 | 1624_._26_._peg_._771 | -
Phosphatidylglycerol synthase (n-C18:1) | Glycerol-3-phosphate + CDP-1,2-dioctadec-11-enoylglycerol ⇌ CMP + Phosphatidylglycerophosphate dioctadec-11-enoyl | cytosol | 2.7.8.5 | 1624_._26_._peg_._771 | -
isohexadecanoyl-CDPdiacylglycerol:sn-glycerol-3-phosphate 3-phosphatidyltransferase | Glycerol-3-phosphate + CDP-1,2-diisohexadecanoylglycerol ⇌ CMP + Diisohexadecanoylphosphatidylglycerophosphate | cytosol | 2.7.8.5 | 1624_._26_._peg_._771 | -
glycerol-3-phosphate dehydrogenase (menaquinone-8) | Glycerol-3-phosphate + Menaquinone 8 → Glycerone-phosphate + Menaquinol 8 | cytosol | 1.1.99.5 | 1624_._26_._peg_._1785 | -
Glycerone phosphate phosphohydrolase (alkaline optimum) | H2O + Glycerone-phosphate → Phosphate + Glycerone | cytosol | 3.1.3.1, 3.1.3.2 | 1624_._26_._peg_._869 | -
Phosphatidylglycerol synthase (n-C18:0) | Glycerol-3-phosphate + CDP-1,2-dioctadecanoylglycerol ⇌ CMP + Phosphatidylglycerophosphate dioctadecanoyl | cytosol | 2.7.8.5 | 1624_._26_._peg_._771 | -
Phosphatidylglycerol synthase (n-C14:1) | Glycerol-3-phosphate + CDP-1,2-ditetradec-7-enoylglycerol ⇌ CMP + Phosphatidylglycerophosphate ditetradec-7-enoyl | cytosol | 2.7.8.5 | 1624_._26_._peg_._771 | -
Phosphatidylglycerol synthase (n-C14:0) | Glycerol-3-phosphate + CDP-1,2-ditetradecanoylglycerol ⇌ CMP + Phosphatidylglycerophosphate ditetradecanoyl | cytosol | 2.7.8.5 | 1624_._26_._peg_._771 | -
isoheptadecanoyl-CDPdiacylglycerol:sn-glycerol-3-phosphate 3-phosphatidyltransferase | Glycerol-3-phosphate + CDP-1,2-diisoheptadecanoylglycerol ⇌ CMP + Diisoheptadecanoylphosphatidylglycerophosphate | cytosol | 2.7.8.5 | 1624_._26_._peg_._771 | -
isoheptadecanoyl-Phosphatidylglycerophosphate phosphohydrolase | H2O + Diisoheptadecanoylphosphatidylglycerophosphate → Phosphate + H+ + Diisoheptadecanoylphosphatidylglycerol | cytosol | 3.1.3.27 | - | -
isoheptadecanoyl-cardiolipin synthase | 2 Diisoheptadecanoylphosphatidylglycerol → Glycerol + Isoheptadecanoylcardiolipin (B. subtilis) | cytosol | - | - | -
isotetradecanoyl-CDPdiacylglycerol:sn-glycerol-3-phosphate 3-phosphatidyltransferase | Glycerol-3-phosphate + CDP-1,2-diisotetradecanoylglycerol ⇌ CMP + Diisotetradecanoylphosphatidylglycerophosphate | cytosol | 2.7.8.5 | 1624_._26_._peg_._771 | -
Phosphatidylglycerol synthase (n-C12:0) | Glycerol-3-phosphate + CDP-1,2-didodecanoylglycerol ⇌ CMP + Phosphatidylglycerophosphate didodecanoyl | cytosol | 2.7.8.5 | 1624_._26_._peg_._771 | -
Phosphatidylglycerol synthase (n-C16:1) | Glycerol-3-phosphate + CDP-1,2-dihexadec-9-enoylglycerol ⇌ CMP + Phosphatidylglycerophosphate dihexadec-9-enoyl | cytosol | 2.7.8.5 | 1624_._26_._peg_._771 | -
Lysophospholipase L2 (2-acylglycerophosphotidate, n-C18:0) | 2 H+ + Glycerol-3-phosphate + ocdca → H2O + 2-octadecanoyl-sn-glycerol 3-phosphate | cytosol | 3.1.1.5 | - | -
Phospholipase A1 (phosphatidate, n-C18:0) (periplasm) | H+ + ocdca + 2-octadecanoyl-sn-glycerol 3-phosphate → H2O + 1,2-dioctadecanoyl-sn-glycerol 3-phosphate | cytosol | 3.1.1.32 | - | -
CDP-diacylglycerol synthetase (n-C18:0) | CTP + 1,2-dioctadecanoyl-sn-glycerol 3-phosphate ⇌ PPi + H+ + CDP-1,2-dioctadecanoylglycerol | cytosol | 2.7.7.41 | 1624_._26_._peg_._932 | -
diacylglycerol kinase (n-C18:0) | ATP + 1,2-Diacyl-sn-glycerol dioctadecanoyl ⇌ ADP + 1,2-dioctadecanoyl-sn-glycerol 3-phosphate | cytosol | 2.7.1.107 | 1624_._26_._peg_._428 | -
isoheptadecanoyl-glycerol-3-phosphate O-acyltransferase | Glycerol-3-phosphate + fa11coa → CoA + 1-isoheptadecanoyl-sn-glycerol 3-phosphate | cytosol | 2.3.1.15 | - | -
isoheptadecanoyl-1-acylglycerol-3-phosphate O-acyltransferase | fa11coa + 1-isoheptadecanoyl-sn-glycerol 3-phosphate → CoA + H+ + 1,2-diisoheptadecanoyl-sn-glycerol 3-phosphate | cytosol | 2.3.1.51 | - | -
isoheptadecanoyl-Diacylglycerol kinase | ATP + 1,2-Diisoheptadecanoyl-sn-glycerol ⇌ ADP + 1,2-diisoheptadecanoyl-sn-glycerol 3-phosphate | cytosol | 2.7.1.107 | 1624_._26_._peg_._428 | -
isoheptadecanoyl-phosphatidate cytidylyltransferase | CTP + 1,2-diisoheptadecanoyl-sn-glycerol 3-phosphate ⇌ PPi + H+ + CDP-1,2-diisoheptadecanoylglycerol | cytosol | 2.7.7.41 | 1624_._26_._peg_._932 | -
isoheptadecanoyl-CDPdiacylglycerol-serine O-phosphatidyltransferase | L-Serine + CDP-1,2-diisoheptadecanoylglycerol → CMP + 2 H+ + Diisoheptadecanoylphosphatidylserine | cytosol | 2.7.8.8 | - | -
isoheptadecanoyl-phosphatidylserine decarboxylase | 2 H+ + Diisoheptadecanoylphosphatidylserine → CO2 + Diisoheptadecanoylphosphatidylethanolamine | cytosol | 4.1.1.65 | - | -
anteisoheptadecanoyl-CDPdiacylglycerol-serine O-phosphatidyltransferase | L-Serine + CDP-1,2-dianteisoheptadecanoylglycerol → CMP + 2 H+ + Dianteisoheptadecanoylphosphatidylserine | cytosol | 2.7.8.8 | - | -
anteisoheptadecanoyl-phosphatidylserine decarboxylase | 2 H+ + Dianteisoheptadecanoylphosphatidylserine → CO2 + Dianteisoheptadecanoylphosphatidylethanolamine | cytosol | 4.1.1.65 | - | -
12-methyl-tetra-decanoyl-ACP:[acyl-carrier-protein] transferase | CoA + 2 H+ + 12-methyl-tetra-decanoyl-ACP ⇌ fa4coa + ACP | cytosol | 2.3.1.0 | 1624_._26_._peg_._110 | -
12-methyl-tridecanoyl-ACP:[acyl-carrier-protein] transferase | CoA + 2 H+ + 12-methyl-tridecanoyl-ACP ⇌ fa1coa + ACP | cytosol | 2.3.1.0 | 1624_._26_._peg_._110 | -
15-methyl-hexa-decanoyl-ACP:[acyl-carrier-protein] transferase | CoA + 2 H+ + 15-methyl-hexa-decanoyl-ACP ⇌ fa11coa + ACP | cytosol | 2.3.1.0 | 1624_._26_._peg_._110 | -
14-methyl-pentadecanoyl-ACP:[acyl-carrier-protein] transferase | CoA + 2 H+ + 14-methyl-pentadecanoyl-ACP ⇌ fa6coa + ACP | cytosol | 2.3.1.0 | 1624_._26_._peg_._110 | -
3-methylbutanoyl-CoA:[acyl-carrier-protein] transferase | Isovaleryl-CoA + ACP ⇌ CoA + H+ + isovaleryl-ACP | cytosol | 2.3.1.0 | 1624_._26_._peg_._110 | -
3-methylbutanoyl-ACP:malonyl-[acyl-carrier-protein] C-acyltransferase (decarboxylating) | Malonyl-acyl-carrierprotein- + isovaleryl-ACP → CO2 + ACP + 5-methyl-3-oxo-hexanoyl-ACP | cytosol | 2.3.1.0 | (1624_._26_._peg_._108 or 1624_._26_._peg_._1553 or 1624_._26_._peg_._1554) and (1624_._26_._peg_._112 or 1624_._26_._peg_._645) | -
5-methyl-3-oxo-hexanoyl-ACP:NADP+ oxidoreductase | NADPH + H+ + 5-methyl-3-oxo-hexanoyl-ACP → NADP + 5-methyl-3-hydroxy-hexanoyl-ACP | cytosol | 1.1.1.0 | - | -
5-methyl-3-hydroxy-hexanoyl-ACP hydro-lyase | 5-methyl-3-hydroxy-hexanoyl-ACP → H2O + 5-methyl-trans-hex-2-enoyl-ACP | cytosol | 4.2.1.0 | - | -
5-methyl-trans-hex-2-enoyl-ACP:NAD+ oxidoreductase (A-specific) | NADH + H+ + 5-methyl-trans-hex-2-enoyl-ACP → NAD + 5-methyl-hexanoyl-ACP | cytosol | 1.3.1.0 | 1624_._26_._peg_._102 | -
5-methyl-hexanoyl-ACP:malonyl-[acyl-carrier-protein] C-acyltransferase (decarboxylating) | Malonyl-acyl-carrierprotein- + 5-methyl-hexanoyl-ACP → CO2 + ACP + 7-methyl-3-oxo-octanoyl-ACP | cytosol | 2.3.1.0 | (1624_._26_._peg_._108 or 1624_._26_._peg_._1553 or 1624_._26_._peg_._1554) and (1624_._26_._peg_._112 or 1624_._26_._peg_._645) | -
7-methyl-3-oxo-octanoyl-ACP:NADP+ oxidoreductase | NADPH + H+ + 7-methyl-3-oxo-octanoyl-ACP → NADP + 7-methyl-3-hydroxy-octanoyl-ACP | cytosol | 1.1.1.0 | - | -
7-methyl-3-hydroxy-octanoyl-ACP hydro-lyase | 7-methyl-3-hydroxy-octanoyl-ACP → H2O + 7-methyl-trans-oct-2-enoyl-ACP | cytosol | 4.2.1.0 | - | -
7-methyl-trans-oct-2-enoyl-ACP:NAD+ oxidoreductase (A-specific) | NADH + H+ + 7-methyl-trans-oct-2-enoyl-ACP → NAD + 7-methyl-octanoyl-ACP | cytosol | 1.3.1.0 | 1624_._26_._peg_._102 | -
7-methyl-octanoyl-ACP:malonyl-[acyl-carrier-protein] C-acyltransferase (decarboxylating) | Malonyl-acyl-carrierprotein- + 7-methyl-octanoyl-ACP → CO2 + ACP + 9-methyl-3-oxo-decanoyl-ACP | cytosol | 2.3.1.0 | (1624_._26_._peg_._108 or 1624_._26_._peg_._1553 or 1624_._26_._peg_._1554) and (1624_._26_._peg_._112 or 1624_._26_._peg_._645) | -
9-methyl-3-oxo-decanoyl-ACP:NADP+ oxidoreductase | NADPH + H+ + 9-methyl-3-oxo-decanoyl-ACP → NADP + 9-methyl-3-hydroxy-decanoyl-ACP | cytosol | 1.1.1.0 | - | -
9-methyl-3-hydroxy-decanoyl-ACP hydro-lyase | 9-methyl-3-hydroxy-decanoyl-ACP → H2O + 9-methyl-trans-dec-2-enoyl-ACP | cytosol | 4.2.1.0 | - | -
9-methyl-trans-dec-2-enoyl-ACP:NAD+ oxidoreductase (A-specific) | NADH + H+ + 9-methyl-trans-dec-2-enoyl-ACP → NAD + 9-methyl-decanoyl-ACP | cytosol | 1.3.1.0 | 1624_._26_._peg_._102 | -
9-methyl-decanoyl-ACP:malonyl-[acyl-carrier-protein] C-acyltransferase (decarboxylating) | Malonyl-acyl-carrierprotein- + 9-methyl-decanoyl-ACP → CO2 + ACP + 11-methyl-3-oxo-dodecanoyl-ACP | cytosol | 2.3.1.0 | (1624_._26_._peg_._108 or 1624_._26_._peg_._1553 or 1624_._26_._peg_._1554) and (1624_._26_._peg_._112 or 1624_._26_._peg_._645) | -
11-methyl-3-oxo-dodecanoyl-ACP:NADP+ oxidoreductase | NADPH + H+ + 11-methyl-3-oxo-dodecanoyl-ACP → NADP + 11-methyl-3-hydroxy-dodecanoyl-ACP | cytosol | 1.1.1.0 | - | -
11-methyl-3-hydroxy-dodecanoyl-ACP hydro-lyase | 11-methyl-3-hydroxy-dodecanoyl-ACP → H2O + 11-methyl-trans-dodec-2-enoyl-ACP | cytosol | 4.2.1.0 | - | -
11-methyl-trans-dodec-2-enoyl-ACP:NAD+ oxidoreductase (A-specific) | NADH + H+ + 11-methyl-trans-dodec-2-enoyl-ACP → NAD + 11-methyl-dodecanoyl-ACP | cytosol | 1.3.1.0 | 1624_._26_._peg_._102 | -
11-methyl-dodecanoyl-ACP:malonyl-[acyl-carrier-protein] C-acyltransferase (decarboxylating) | Malonyl-acyl-carrierprotein- + 11-methyl-dodecanoyl-ACP → CO2 + ACP + 13-methyl-3-oxo-tetra-decanoyl-ACP | cytosol | 2.3.1.0 | (1624_._26_._peg_._108 or 1624_._26_._peg_._1553 or 1624_._26_._peg_._1554) and (1624_._26_._peg_._112 or 1624_._26_._peg_._645) | -
13-methyl-3-oxo-tetra-decanoyl-ACP:NADP+ oxidoreductase | NADPH + H+ + 13-methyl-3-oxo-tetra-decanoyl-ACP → NADP + 13-methyl-3-hydroxy-tetra-decanoyl-ACP | cytosol | 1.1.1.0 | - | -
13-methyl-3-hydroxy-tetra-decanoyl-ACP hydro-lyase | 13-methyl-3-hydroxy-tetra-decanoyl-ACP → H2O + 13-methyl-trans-tetra-dec-2-enoyl-ACP | cytosol | 4.2.1.0 | - | -
13-methyl-trans-tetra-dec-2-enoyl-ACP:NAD+ oxidoreductase (A-specific) | NADH + H+ + 13-methyl-trans-tetra-dec-2-enoyl-ACP → NAD + 13-methyl-tetra-decanoyl-ACP | cytosol | 1.3.1.0 | 1624_._26_._peg_._102 | -
13-methyl-tetra-decanoyl-ACP:malonyl-[acyl-carrier-protein] C-acyltransferase (decarboxylating) | Malonyl-acyl-carrierprotein- + 13-methyl-tetra-decanoyl-ACP → CO2 + ACP + 15-methyl-3-oxo-hexa-decanoyl-ACP | cytosol | 2.3.1.0 | (1624_._26_._peg_._108 or 1624_._26_._peg_._1553 or 1624_._26_._peg_._1554) and (1624_._26_._peg_._112 or 1624_._26_._peg_._645) | -
15-methyl-3-oxo-hexa-decanoyl-ACP:NADP+ oxidoreductase | NADPH + H+ + 15-methyl-3-oxo-hexa-decanoyl-ACP → NADP + 15-methyl-3-hydroxy-hexa-decanoyl-ACP | cytosol | 1.1.1.0 | - | -
15-methyl-3-hydroxy-hexa-decanoyl-ACP hydro-lyase | 15-methyl-3-hydroxy-hexa-decanoyl-ACP → H2O + 15-methyl-trans-hexa-dec-2-enoyl-ACP | cytosol | 4.2.1.0 | - | -
15-methyl-trans-hexa-dec-2-enoyl-ACP:NAD+ oxidoreductase (A-specific) | NADH + H+ + 15-methyl-trans-hexa-dec-2-enoyl-ACP → NAD + 15-methyl-hexa-decanoyl-ACP | cytosol | 1.3.1.0 | 1624_._26_._peg_._102 | -
4-methyl-3-oxo-hexanoyl-ACP:NADP+ oxidoreductase | NADPH + H+ + 4-methyl-3-oxo-hexanoyl-ACP → NADP + 4-methyl-3-hydroxy-hexanoyl-ACP | cytosol | 1.1.1.0 | - | -
4-methyl-3-hydroxy-hexanoyl-ACP hydro-lyase | 4-methyl-3-hydroxy-hexanoyl-ACP → H2O + 4-methyl-trans-hex-2-enoyl-ACP | cytosol | 4.2.1.0 | - | -
4-methyl-trans-hex-2-enoyl-ACP:NAD+ oxidoreductase (A-specific) | NADH + H+ + 4-methyl-trans-hex-2-enoyl-ACP → NAD + 4-methyl-hexanoyl-ACP | cytosol | 1.3.1.0 | 1624_._26_._peg_._102 | -
4-methyl-hexanoyl-ACP:malonyl-[acyl-carrier-protein] C-acyltransferase (decarboxylating) | Malonyl-acyl-carrierprotein- + 4-methyl-hexanoyl-ACP → CO2 + ACP + 6-methyl-3-oxo-octanoyl-ACP | cytosol | 2.3.1.0 | (1624_._26_._peg_._108 or 1624_._26_._peg_._1553 or 1624_._26_._peg_._1554) and (1624_._26_._peg_._112 or 1624_._26_._peg_._645) | -
6-methyl-3-oxo-octanoyl-ACP:NADP+ oxidoreductase | NADPH + H+ + 6-methyl-3-oxo-octanoyl-ACP → NADP + 6-methyl-3-hydroxy-octanoyl-ACP | cytosol | 1.1.1.0 | - | -
6-methyl-3-hydroxy-octanoyl-ACP hydro-lyase | 6-methyl-3-hydroxy-octanoyl-ACP → H2O + 6-methyl-trans-oct-2-enoyl-ACP | cytosol | 4.2.1.0 | - | -
6-methyl-trans-oct-2-enoyl-ACP:NAD+ oxidoreductase (A-specific) | NADH + H+ + 6-methyl-trans-oct-2-enoyl-ACP → NAD + 6-methyl-octanoyl-ACP | cytosol | 1.3.1.0 | 1624_._26_._peg_._102 | -
6-methyl-octanoyl-ACP:malonyl-[acyl-carrier-protein] C-acyltransferase (decarboxylating) | Malonyl-acyl-carrierprotein- + 6-methyl-octanoyl-ACP → CO2 + ACP + 8-methyl-3-oxo-decanoyl-ACP | cytosol | 2.3.1.0 | (1624_._26_._peg_._108 or 1624_._26_._peg_._1553 or 1624_._26_._peg_._1554) and (1624_._26_._peg_._112 or 1624_._26_._peg_._645) | -
8-methyl-3-oxo-decanoyl-ACP:NADP+ oxidoreductase | NADPH + H+ + 8-methyl-3-oxo-decanoyl-ACP → NADP + 8-methyl-3-hydroxy-decanoyl-ACP | cytosol | 1.1.1.0 | - | -
8-methyl-3-hydroxy-decanoyl-ACP hydro-lyase | 8-methyl-3-hydroxy-decanoyl-ACP → H2O + 8-methyl-trans-dec-2-enoyl-ACP | cytosol | 4.2.1.0 | - | -
8-methyl-trans-dec-2-enoyl-ACP:NAD+ oxidoreductase (A-specific) | NADH + H+ + 8-methyl-trans-dec-2-enoyl-ACP → NAD + 8-methyl-decanoyl-ACP | cytosol | 1.3.1.0 | 1624_._26_._peg_._102 | -
8-methyl-decanoyl-ACP:malonyl-[acyl-carrier-protein] C-acyltransferase (decarboxylating) | Malonyl-acyl-carrierprotein- + 8-methyl-decanoyl-ACP → CO2 + ACP + 10-methyl-3-oxo-dodecanoyl-ACP | cytosol | 2.3.1.0 | (1624_._26_._peg_._108 or 1624_._26_._peg_._1553 or 1624_._26_._peg_._1554) and (1624_._26_._peg_._112 or 1624_._26_._peg_._645) | -
10-methyl-3-oxo-dodecanoyl-ACP:NADP+ oxidoreductase | NADPH + H+ + 10-methyl-3-oxo-dodecanoyl-ACP → NADP + 10-methyl-3-hydroxy-dodecanoyl-ACP | cytosol | 1.1.1.0 | - | -
10-methyl-3-hydroxy-dodecanoyl-ACP hydro-lyase | 10-methyl-3-hydroxy-dodecanoyl-ACP → H2O + 10-methyl-trans-dodec-2-enoyl-ACP | cytosol | 4.2.1.0 | - | -
10-methyl-trans-dodec-2-enoyl-ACP:NAD+ oxidoreductase (A-specific) | NADH + H+ + 10-methyl-trans-dodec-2-enoyl-ACP → NAD + 10-methyl-dodecanoyl-ACP | cytosol | 1.3.1.0 | 1624_._26_._peg_._102 | -
10-methyl-dodecanoyl-ACP:malonyl-[acyl-carrier-protein] C-acyltransferase (decarboxylating) | Malonyl-acyl-carrierprotein- + 10-methyl-dodecanoyl-ACP → CO2 + ACP + 12-methyl-3-oxo-tetra-decanoyl-ACP | cytosol | 2.3.1.0 | (1624_._26_._peg_._108 or 1624_._26_._peg_._1553 or 1624_._26_._peg_._1554) and (1624_._26_._peg_._112 or 1624_._26_._peg_._645) | -
12-methyl-3-oxo-tetra-decanoyl-ACP:NADP+ oxidoreductase | NADPH + H+ + 12-methyl-3-oxo-tetra-decanoyl-ACP → NADP + 12-methyl-3-hydroxy-tetra-decanoyl-ACP | cytosol | 1.1.1.0 | - | -
12-methyl-3-hydroxy-tetra-decanoyl-ACP hydro-lyase | 12-methyl-3-hydroxy-tetra-decanoyl-ACP → H2O + 12-methyl-trans-tetra-dec-2-enoyl-ACP | cytosol | 4.2.1.0 | - | -
12-methyl-trans-tetra-dec-2-enoyl-ACP:NAD+ oxidoreductase (A-specific) | NADH + H+ + 12-methyl-trans-tetra-dec-2-enoyl-ACP → NAD + 12-methyl-tetra-decanoyl-ACP | cytosol | 1.3.1.0 | 1624_._26_._peg_._102 | -
12-methyl-tetra-decanoyl-ACP:malonyl-[acyl-carrier-protein] C-acyltransferase (decarboxylating) | Malonyl-acyl-carrierprotein- + 12-methyl-tetra-decanoyl-ACP → CO2 + ACP + 14-methyl-3-oxo-hexa-decanoyl-ACP | cytosol | 2.3.1.0 | (1624_._26_._peg_._108 or 1624_._26_._peg_._1553 or 1624_._26_._peg_._1554) and (1624_._26_._peg_._112 or 1624_._26_._peg_._645) | -
14-methyl-3-oxo-hexa-decanoyl-ACP:NADP+ oxidoreductase | NADPH + H+ + 14-methyl-3-oxo-hexa-decanoyl-ACP → NADP + 14-methyl-3-hydroxy-hexa-decanoyl-ACP | cytosol | 1.1.1.0 | - | -
14-methyl-3-hydroxy-hexa-decanoyl-ACP hydro-lyase | 14-methyl-3-hydroxy-hexa-decanoyl-ACP → H2O + 14-methyl-trans-hexa-dec-2-enoyl-ACP | cytosol | 4.2.1.0 | - | -
14-methyl-trans-hexa-dec-2-enoyl-ACP:NAD+ oxidoreductase (A-specific) | NADH + H+ + 14-methyl-trans-hexa-dec-2-enoyl-ACP → NAD + 14-methyl-hexa-decanoyl-ACP | cytosol | 1.3.1.0 | 1624_._26_._peg_._102 | -
DNA replication | → DNA replication | cytosol | - | (1624_._26_._peg_._1718 or 1624_._26_._peg_._417) and 1624_._26_._peg_._1151 and 1624_._26_._peg_._1233 and 1624_._26_._peg_._1235 and 1624_._26_._peg_._1236 and 1624_._26_._peg_._1239 and 1624_._26_._peg_._1240 and 1624_._26_._peg_._1857 and 1624_._26_._peg_._186 and 1624_._26_._peg_._258 and 1624_._26_._peg_._272 and 1624_._26_._peg_._312 and 1624_._26_._peg_._396 and 1624_._26_._peg_._403 and 1624_._26_._peg_._404 and 1624_._26_._peg_._674 and 1624_._26_._peg_._679 and 1624_._26_._peg_._846 and 1624_._26_._peg_._847 | -
O-Succinylbenzoyl-CoA 1,4-dihydroxy-2-naphthoate-lyase | Succinylbenzoyl-CoA ⇌ CoA + 1-4-Dihydroxy-2-naphthoate | cytosol | 4.1.3.36 | 1624_._26_._peg_._1090 | -
ATP:D-ribose-5-phosphate 1-phosphotransferase | ATP + H+ + ribose-5-phosphate ⇌ ADP + Ribose 1,5-bisphosphate | cytosol | 2.7.1.18 | 1624_._26_._peg_._234 | -
rxn03463 | CMP-N-acetylneuraminate + GT1a ⇌ CMP + H+ + GQ1 | cytosol | 2.4.99.8 | 1624_._26_._peg_._1269 | -
Lactose galactohydrolase | H2O + LACT ⇌ D-Glucose + Galactose | cytosol | 3.2.1.108, 3.2.1.23 | 1624_._26_._peg_._1628 or 1624_._26_._peg_._1628 | -
D-Glucose-1-phosphate:D-glucose-1-phosphate 6-phosphotransferase | 2 H+ + 2 Glucose-1-phosphate ⇌ D-Glucose + D-glucose-1,6-biphosphate | cytosol | 2.7.1.41 | 1624_._26_._peg_._1215 | -
D-glucose aldose-ketose-isomerase | D-Glucose ⇌ D-Fructose | cytosol | 5.3.1.5 | 1624_._26_._peg_._100 | -